Path2Models BMID000000141413: Glycolysis / Gluconeogenesis
Organism: Francisella tularensis subsp. tularensis TI0902
31 reactions and 21 genes.
The model assigns no subsystems; reactions are grouped by the KEGG pathway of their KEGG reaction, so a group may be only a fragment of its pathway. Arrows are two-way because the pipeline did not curate directions.

1. D-fructose-1,6-bisphosphate D-glyceraldehyde-3-phosphate-lyase (glycerone-phosphate-forming), EC 4.1.2.13
   D-fructofuranose 1,6-bisphosphate(4-) <=> D-glyceraldehyde 3-phosphate + glycerone phosphate  (intracellular)
   Genes: FTV_1305

2. D-glyceraldehyde-3-phosphate:NAD+ oxidoreductase (phosphorylating), EC 1.2.1.12, 1.2.1.13, 1.2.1.59
   H(+) + NADH(2-) + 3-phosphonato-D-glyceroyl phosphate(4-) <=> D-glyceraldehyde 3-phosphate + NAD(+) + phosphate  (intracellular)
   Genes: FTV_1308

3. D-glyceraldehyde-3-phosphate aldose-ketose-isomerase, EC 5.3.1.1
   glycerone phosphate <=> D-glyceraldehyde 3-phosphate  (intracellular)
   Genes: FTV_0076

4. D-glyceraldehyde-3-phosphate:NADP+ oxidoreductase (phosphorylating), EC 1.2.1.13, 1.2.1.59
   H(+) + 3-phosphonato-D-glyceroyl phosphate(4-) + NADPH <=> NADP(+) + D-glyceraldehyde 3-phosphate + phosphate  (intracellular)
   Genes: FTV_1308

5. enzyme N6-(dihydrolipoyl)lysine:NAD+ oxidoreductase, EC 1.8.1.4
   H(+) + NADH(2-) + Enzyme N6-(lipoyl)lysine <=> dihydrolipoylprotein + NAD(+)  (intracellular)
   Genes: FTV_1414 or FTV_0072 or FTV_0073 or FTV_1415 or FTV_1416

6. acetyl-CoA:enzyme N6-(dihydrolipoyl)lysine S-acetyltransferase, EC 2.3.1.12
   dihydrolipoylprotein + acetyl-CoA(4-) <=> CoA + [Dihydrolipoyllysine-residue acetyltransferase] S-acetyldihydrolipoyllysine  (intracellular)
   Genes: FTV_1415 or FTV_1414 or FTV_1416

7. R03270, EC 1.2.4.1
   H(+) + [Dihydrolipoyllysine-residue acetyltransferase] S-acetyldihydrolipoyllysine + Thiamine diphosphate <=> 2-Hydroxyethyl-ThPP + Enzyme N6-(lipoyl)lysine  (intracellular)
   Genes: FTV_1416 or FTV_1414 or FTV_1415

8. pyruvate:thiamin diphosphate acetaldehydetransferase (decarboxylating), EC 1.2.4.1, 2.2.1.6, 4.1.1.1
   H(+) + H(+) + pyruvate + Thiamine diphosphate <=> CO(2) + 2-Hydroxyethyl-ThPP  (intracellular)
   Genes: FTV_1416 or FTV_0602 or FTV_1414 or FTV_1415

9. ATP:oxaloacetate carboxy-lyase (transphosphorylating;phosphoenolpyruvate-forming), EC 4.1.1.49
   CO(2) + ADP + phosphoenolpyruvate <=> ATP + oxaloacetate  (intracellular)
   Genes: FTV_0416

10. GTP:oxaloacetate carboxy-lyase (adding GTP;phosphoenolpyruvate-forming), EC 4.1.1.32
   H(+) + oxaloacetate + GTP <=> CO(2) + GDP(2-) + phosphoenolpyruvate  (intracellular)
   Genes: FTV_0416

11. pyruvate:ferredoxin 2-oxidoreductase (CoA-acetylating), EC 1.2.7.-, 1.2.7.1
   H(+) + CO(2) + reduced ferredoxin + acetyl-CoA(4-) <=> CoA + oxidized ferredoxin + pyruvate  (intracellular)
   Genes: FTV_1414 or FTV_1415 or FTV_1416

12. ATP:pyruvate 2-O-phosphotransferase, EC 2.7.1.40
   pyruvate + ATP <=> H(+) + ADP + phosphoenolpyruvate  (intracellular)
   Genes: FTV_1306 or FTV_0346

13. 2-phospho-D-glycerate hydro-lyase (phosphoenolpyruvate-forming), EC 4.2.1.11
   H2O + phosphoenolpyruvate <=> 2-phospho-D-glycerate  (intracellular)
   Genes: FTV_0667

14. 2-Phospho-D-glycerate 2,3-phosphomutase, EC 5.4.2.1, 5.4.2.4
   3-phospho-D-glycerate <=> 2-phospho-D-glycerate  (intracellular)
   Genes: FTV_1271

15. ITP:oxaloacetate carboxy-lyase (adding ITP; phosphoenolpyruvate-forming), EC 4.1.1.32, 4.1.1.49
   H(+) + CO(2) + phosphoenolpyruvate + IDP <=> ITP(3-) + oxaloacetate  (intracellular)
   Genes: FTV_0416

16. (S)-Lactate:NAD+ oxidoreductase, EC 1.1.1.27
   H(+) + NADH(2-) + pyruvate <=> (S)-lactate + NAD(+)  (intracellular)
   Genes: FTV_0282

17. D-Fructose-1,6-bisphosphate 1-phosphohydrolase, EC 3.1.3.11
   H2O + D-fructofuranose 1,6-bisphosphate(4-) <=> beta-D-fructofuranose 6-phosphate(2-) + phosphate  (intracellular)
   Genes: FTV_1552

18. alpha-D-Glucose 6-phosphate ketol-isomerase, EC 5.3.1.9
   beta-D-fructofuranose 6-phosphate(2-) <=> alpha-D-glucose 6-phosphate(2-)  (intracellular)
   Genes: FTV_1257

19. alpha-D-Glucose 1-phosphate 1,6-phosphomutase, EC 5.4.2.10, 5.4.2.2, 5.4.2.5, 5.4.2.6, 5.4.2.8
   alpha-D-glucose 6-phosphate(2-) <=> alpha-D-glucose 1-phosphate(2-)  (intracellular)
   Genes: FTV_0384

20. alpha-D-Glucose 6-phosphate ketol-isomerase, EC 5.1.3.15, 5.3.1.9
   alpha-D-glucose 6-phosphate(2-) <=> beta-D-glucose 6-phosphate(2-)  (intracellular)
   Genes: FTV_1257

21. D-glucose-6-phosphate aldose-ketose-isomerase, EC 5.3.1.9
   beta-D-fructofuranose 6-phosphate(2-) <=> beta-D-glucose 6-phosphate(2-)  (intracellular)
   Genes: FTV_1257

22. ATP:beta-D-glucose 6-phosphotransferase, EC 2.7.1.1, 2.7.1.2
   H(+) + beta-D-glucose 6-phosphate(2-) + ADP <=> beta-D-glucose + ATP  (intracellular)
   Genes: FTV_0886 or FTV_1238

23. Polyphosphate:D-glucose 6-phosphotransferase, EC 2.7.1.63
   beta-D-glucose + an oligophosphate <=> an oligophosphate + beta-D-glucose 6-phosphate(2-)  (intracellular)
   Genes: FTV_0886 or FTV_1238

24. Polyphosphate:D-glucose 6-phosphotransferase, EC 2.7.1.63
   an oligophosphate + alpha-D-glucose <=> an oligophosphate + alpha-D-glucose 6-phosphate(2-)  (intracellular)
   Genes: FTV_0886 or FTV_1238

25. ATP:alpha-D-glucose 6-phosphotransferase, EC 2.7.1.1, 2.7.1.2
   H(+) + alpha-D-glucose 6-phosphate(2-) + ADP <=> ATP + alpha-D-glucose  (intracellular)
   Genes: FTV_0886 or FTV_1238

26. alpha-D-Glucose 6-phosphate phosphohydrolase, EC 3.1.3.9
   H2O + alpha-D-glucose 6-phosphate(2-) <=> phosphate + alpha-D-glucose  (intracellular)
   Genes: FTV_0886 or FTV_1238

27. ADP:D-glucose 6-phosphotransferase, EC 2.7.1.147
   H(+) + AMP + alpha-D-glucose 6-phosphate(2-) <=> ADP + alpha-D-glucose  (intracellular)
   Genes: FTV_0886 or FTV_1238

28. ADP:D-glucose 6-phosphotransferase, EC 2.7.1.147
   H(+) + AMP + beta-D-glucose 6-phosphate(2-) <=> beta-D-glucose + ADP  (intracellular)
   Genes: FTV_0886 or FTV_1238

29. ATP:D-fructose-6-phosphate 1-phosphotransferase, EC 2.7.1.11
   H(+) + D-fructofuranose 1,6-bisphosphate(4-) + ADP <=> ATP + beta-D-fructofuranose 6-phosphate(2-)  (intracellular)
   Genes: FTV_1552

30. ADP:D-fructose-6-phosphate 1-phosphotransferase, EC 2.7.1.146
   H(+) + AMP + D-fructofuranose 1,6-bisphosphate(4-) <=> ADP + beta-D-fructofuranose 6-phosphate(2-)  (intracellular)
   Genes: FTV_1552

31. ATP:3-phospho-D-glycerate 1-phosphotransferase, EC 2.7.2.3
   3-phosphonato-D-glyceroyl phosphate(4-) + ADP <=> 3-phospho-D-glycerate + ATP  (intracellular)
   Genes: FTV_1307

Genes: FTV_1305, FTV_1416, FTV_0602, FTV_1414, FTV_1415, FTV_1306, FTV_0346, FTV_0667, FTV_1271, FTV_1308, FTV_0076, FTV_1552, FTV_1257, FTV_0384, FTV_0886, FTV_1238, FTV_0072, FTV_0073, FTV_1307, FTV_0416, FTV_0282